One subsystem of Path2Models BMID000000141654, a genome-scale metabolic model of Bacteroides helcogenes (strain ATCC 35417 / DSM 20613 / JCM 6297 / P 36-108): 23 reactions and 21 genes.
The model assigns no subsystems; reactions are grouped by the KEGG pathway of their KEGG reaction, so a group may be only a fragment of its pathway. Arrows are two-way because the pipeline did not curate directions.

- H(+) + alpha-D-glucose 6-phosphate(2-) + ADP <-> ATP + alpha-D-glucose in the intracellular. ATP:alpha-D-glucose 6-phosphotransferase (EC 2.7.1.1, 2.7.1.2), encoded by Bache_0065 or Bache_0254 or Bache_1619.
- H2O + lactose <-> D-galactopyranose + alpha-D-glucose in the intracellular. Lactose galactohydrolase (EC 3.2.1.108, 3.2.1.23), encoded by Bache_0026 or Bache_0093 or Bache_0237 or Bache_0502.
- H2O + alpha-D-glucose 6-phosphate(2-) <-> phosphate + alpha-D-glucose in the intracellular. alpha-D-Glucose 6-phosphate phosphohydrolase (EC 3.1.3.9), encoded by Bache_0065 or Bache_0254 or Bache_1619.
- raffinose + D-galactopyranose <-> stachyose + H2O in the intracellular. R03634 (EC 3.2.1.22), encoded by Bache_2698.
- melibiose + D-galactopyranose <-> manninotriose + H2O in the intracellular. R05549 (EC 3.2.1.22), encoded by Bache_2698.
- H2O + raffinose <-> sucrose + D-galactopyranose in the intracellular. Raffinose galactohydrolase (EC 3.2.1.22), encoded by Bache_2698.
- H2O + 3-beta-D-galactosyl-sn-glycerol <-> alditol + D-galactopyranose in the intracellular. Galactosylglycerol galactohydrolase (EC 3.2.1.22), encoded by Bache_2698.
- H2O + Epimelibiose <-> D-mannopyranose + D-galactopyranose in the intracellular. Epimelibiose galactohydrolase (EC 3.2.1.22), encoded by Bache_2698.
- H2O + 1-O-β-D-glucopyranosyl-D-mannitol <-> D-glucitol + D-galactopyranose in the intracellular. Melibiitol galactohydrolase (EC 3.2.1.22), encoded by Bache_2698.
- H2O + alpha-D-galactosyl-(1->3)-1D-myo-inositol <-> myo-inositol + D-galactopyranose in the intracellular. 3-O-alpha-D-Galactosyl-1D-myo-inositol galactohydrolase (EC 3.2.1.22), encoded by Bache_2698.
- H(+) + alpha-D-galactose 1-phosphate(2-) + ADP <-> ATP + D-galactopyranose in the intracellular. ATP:D-galactose 1-phosphotransferase (EC 2.7.1.6), encoded by Bache_2865.
- H2O + galactan <-> galactan + D-galactopyranose in the intracellular. Galactan galactohydrolase (EC 3.2.1.23), encoded by Bache_0026 or Bache_0093 or Bache_0237 or Bache_0406 or Bache_0502.
- melibiose + H2O <-> D-glucopyranose + D-galactopyranose in the intracellular. melibiose galactohydrolase (EC 3.2.1.20, 3.2.1.22), encoded by Bache_2698.
- sucrose + H2O <-> beta-D-fructofuranose + D-glucopyranose in the intracellular. sucrose glucohydrolase (EC 3.2.1.10, 3.2.1.20, 3.2.1.26, 3.2.1.48), encoded by Bache_0240.
- 2 H(+) + galactitol 1-phosphate + Protein histidine <-> galactitol + Protein N(pi)-phospho-L-histidine in the intracellular. Protein-N(pai)-phosphohistidine:sugar N(pai)-phosphotransferase (EC 2.7.1.69), encoded by Bache_1329.
- H(+) + D-tagatose 1,6-bisphosphate + ADP <-> ATP + D-tagatofuranose 6-phosphate(2-) in the intracellular. ATP:D-tagatose-6-phosphate 1-phosphotransferase (EC 2.7.1.11, 2.7.1.144, 2.7.1.145, 2.7.1.56), encoded by Bache_0556 or Bache_3312.
- 2 H(+) + D-tagatose 1,6-bisphosphate + CDP <-> CTP(3-) + D-tagatofuranose 6-phosphate(2-) in the intracellular. CTP:D-Tagatose 6-phosphate 1-phosphotransferase (EC 2.7.1.11), encoded by Bache_0556 or Bache_3312.
- 2 H(+) + D-tagatose 1,6-bisphosphate + UDP <-> UTP (3-) + D-tagatofuranose 6-phosphate(2-) in the intracellular. UTP:D-Tagatose 6-phosphate 1-phosphotransferase (EC 2.7.1.11), encoded by Bache_0556 or Bache_3312.
- 2 H(+) + D-tagatose 1,6-bisphosphate + IDP <-> ITP(3-) + D-tagatofuranose 6-phosphate(2-) in the intracellular. ITP:D-Tagatose 6-phosphate 1-phosphotransferase (EC 2.7.1.11), encoded by Bache_0556 or Bache_3312.
- UDP-D-glucose(2-) <-> UDP-alpha-D-galactose in the intracellular. UDP-glucose 4-epimerase (EC 5.1.3.2), encoded by Bache_2494 or MetaCyc_GHID_2297_MONOMER or MetaCyc_GHID_2556_MONOMER.
- alpha-D-galactose 1-phosphate(2-) + UDP-D-glucose(2-) <-> alpha-D-glucose 1-phosphate(2-) + UDP-alpha-D-galactose in the intracellular. UDP-glucose:alpha-D-galactose-1-phosphate uridylyltransferase (EC 2.7.7.12), no gene assigned.
- alpha-D-glucose 6-phosphate(2-) <-> alpha-D-glucose 1-phosphate(2-) in the intracellular. alpha-D-Glucose 1-phosphate 1,6-phosphomutase (EC 5.4.2.10, 5.4.2.2, 5.4.2.5, 5.4.2.6, 5.4.2.8), encoded by MetaCyc_GHID_41_MONOMER or MetaCyc_GHID_2045_MONOMER.
- H2O + N-acetyl-D-galactosamine 6-phosphate <-> acetate + D-galactosamine 6-phosphate in the intracellular. N-acetyl-D-galactosamine 6-phosphate amidohydrolase (EC 3.5.1.25), encoded by MetaCyc_GHID_2773_MONOMER or MetaCyc_GHID_2974_MONOMER.

Genes: Bache_0065, Bache_0254, Bache_1619, Bache_1329, Bache_2698, Bache_0556, Bache_3312, Bache_0240, Bache_0026, Bache_0093, Bache_0237, Bache_0502, Bache_2494, MetaCyc_GHID_2297_MONOMER, MetaCyc_GHID_2556_MONOMER, Bache_2865, Bache_0406, MetaCyc_GHID_41_MONOMER, MetaCyc_GHID_2045_MONOMER, MetaCyc_GHID_2773_MONOMER, MetaCyc_GHID_2974_MONOMER

Subsystem: Galactose metabolism